bin_148 (David-Lee86/min-com-choc): [2Fe-2S] iron-sulfur cluster biosynthesis
Organism: an organism or community that the file does not name
10 reactions and 4 genes.

1. RXN-14381
   an S-sulfanyl-[L-cysteine desulfurase] + a [disordered-form [Fe-S] cluster scaffold protein] => an S-sulfanyl-[cysteine desulfurase]-[disordered-form scaffold protein] complex  (cytosol)

2. RXN-14384
   an S-sulfanyl-[cysteine desulfurase]-[disordered-form scaffold protein] complex => a [cysteine desulfurase]-S-sulfanyl-[disordered-form scaffold protein] complex  (cytosol)

3. RXN-14385
   L-cysteine + a [cysteine desulfurase]-S-sulfanyl-[disordered-form scaffold protein] complex => L-alanine + an S-sulfanyl-[cysteine desulfurase]-S-sulfanyl-[disordered-form scaffold protein] complex  (cytosol)
   Genes: (bin_148_contig18_55673_56467_-) or (bin_148_contig17_47007_48203_-) or (bin_148_contig18_55203_55676_-) or (bin_148_contig17_48248_49369_-)

4. RXN-14386
   an S-sulfanyl-[cysteine desulfurase]-S-sulfanyl-[disordered-form scaffold protein] complex => a [cysteine desulfurase]-(S-sulfanyl)2-[disordered-form scaffold protein] complex  (cytosol)

5. RXN-14387
   a [cysteine desulfurase]-(S-sulfanyl)2-[disordered-form scaffold protein] complex + 2 Fe3+ => a [cysteine desulfurase]-[scaffold protein-(2Fe-2S)] complex  (cytosol)

6. RXN-14388
   a [cysteine desulfurase]-[scaffold protein-(2Fe-2S)] complex + an [Fe-S cluster biosynthesis co-chaperone] => a [co-chaperone]-[scaffold protein-(2Fe-2S)] complex + an [L-cysteine desulfurase]  (cytosol)

7. RXN-14389
   a [co-chaperone]-[scaffold protein-(2Fe-2S)] complex + an [Fe-S cluster biosynthesis chaperone]-ATP => a [chaperone-ATP]-[co-chaperone]-[scaffold protein-(2Fe-2S)] complex  (cytosol)

8. RXN-14390
   a [chaperone-ATP]-[co-chaperone]-[scaffold protein-(2Fe-2S)] complex + an apo-iron-sulfur protein => a [chaperone-ADP]-[disordered-form scaffold protein] complex + an [Fe-S cluster biosynthesis co-chaperone] + an [2Fe-2S] cluster protein + phosphate  (cytosol)

9. RXN-14391
   a [chaperone-ADP]-[disordered-form scaffold protein] complex + ATP => an [Fe-S cluster biosynthesis chaperone]-ATP + a [disordered-form [Fe-S] cluster scaffold protein] + ADP  (cytosol)

10. IscS
   L-cysteine + an [L-cysteine desulfurase] => L-alanine + an S-sulfanyl-[L-cysteine desulfurase]  (cytosol)
   Genes: (bin_148_contig18_55673_56467_-) or (bin_148_contig17_47007_48203_-) or (bin_148_contig18_55203_55676_-) or (bin_148_contig17_48248_49369_-)